One subsystem of KBase model GCF_000739085.1, a genome-scale metabolic model of Amycolatopsis methanolica 239: 18 reactions and 1 gene.
The model file names no subsystems; reactions are grouped by the subsystem or pathway that their identifiers have in BiGG, VMH, KEGG or MetaCyc, so a group may be only a fragment of its pathway.

1. D-glycero-beta-D-manno-heptose-7-phosphate aldose-ketose-isomerase, EC 5.3.1.28
   Sedoheptulose7-phosphate => D-Glycero-D-manno-heptose7-phosphate  (cytosol)

2. ATP:D-glycero-beta-D-manno-heptose 7-phosphate 1-phosphotransferase, EC 2.7.1.167
   ATP + D-Glycero-D-manno-heptose7-phosphate => ADP + H+ + D-Glycero-D-manno-heptose1-7-bisphosphate  (cytosol)

3. D-glycero-beta-D-manno-heptose 1,7-bisphosphate 7-phosphohydrolase, EC 3.1.3.82
   H2O + D-Glycero-D-manno-heptose1-7-bisphosphate => Phosphate + D-Glycero-D-manno-heptose1-phosphate  (cytosol)
   Genes: AMETH_RS12850

4. ATP:D-glycero-beta-D-manno-heptose 1-phosphate adenylyltransferase, EC 2.7.7.70
   ATP + D-Glycero-D-manno-heptose1-phosphate => PPi + ADP-D-glycero-D-manno-heptose  (cytosol)

5. ADP-D-glycero-D-manno-heptose 6-epimerase, EC 5.1.3.20
   ADP-D-glycero-D-manno-heptose => ADP-L-glycero-D-manno-heptose  (cytosol)

6. (R)-3-Hydroxytetradecanoly-[acyl-carrier-protein]:UDP-N-acetyl-glucosamine 3-O-(3-hydroxytetradecanoyl)transferase, EC 2.3.1.129
   UDP-N-acetylglucosamine + H+ + HMA => UDP-3-O-(beta-hydroxymyristoyl)-N-acetylglucosamine + ACP  (cytosol)

7. UDP-3-O-[(3R)-3-hydroxymyristoyl]-N-acetylglucosamine amidohydrolase, EC 3.5.1.108
   H2O + UDP-3-O-(beta-hydroxymyristoyl)-N-acetylglucosamine => Acetate + UDP-3-O-(beta-hydroxymyristoyl)-D-glucosamine  (cytosol)

8. (3R)-3-hydroxymyristoyl-[acyl-carrier protein]:UDP-3-O-[(3R)-3-hydroxymyristoyl]-alpha-D-glucosamine N-acetyltransferase, EC 2.3.1.191
   UDP-3-O-(beta-hydroxymyristoyl)-D-glucosamine + HMA => UDP-2,3-bis(3-hydroxytetradecanoyl)glucosamine + ACP  (cytosol)

9. UDP-2,3-bis(3-hydroxytetradecanoyl)glucosamine:2,3-bis-(3-hydroxytetradecanoyl)-alpha-D-glucosaminyl-1-phosphate 2,3-bis(3-hydroxytetradecanoyl)-glucosaminyltransferase, EC 2.4.1.182
   UDP-2,3-bis(3-hydroxytetradecanoyl)glucosamine + Lipid X => UDP + Lipid A disaccharide  (cytosol)

10. ATP:2,3,2',3'-tetrakis(3-hydroxytetradecanoyl)-D-glucosaminyl-beta-D-1,6-glucosaminyl-alpha-phosphate 4-O'-phosphotransferase, EC 2.7.1.130
   ATP + Lipid A disaccharide => ADP + H+ + Lipid IV(A)  (cytosol)

11. CMP-3-deoxy-D-manno-oct-2-ulosonate:lipid IVA 3-deoxy-D-manno-oct-2-ulosonate transferase, EC 2.4.99.12
   CMP-KDO + Lipid IV(A) => CMP + H+ + KDO-lipid IV(A)  (cytosol)

12. CMP-3-deoxy-D-manno-oct-2-ulosonate:(KDO)-lipid IVA 3-deoxy-D-manno-oct-2-ulosonate transferase, EC 2.4.99.13
   CMP-KDO + KDO-lipid IV(A) => CMP + H+ + kdo2-lipid iva  (cytosol)

13. Endotoxin Synthesis (lauroyl transferase), EC 2.3.1.-, 2.3.1.241
   kdo2-lipid iva + Dodecanoyl-ACP => Lauroyl-KDO2-lipid IV(A) + ACP  (cytosol)

14. Endotoxin Synthesis (myristoyl transferase), EC 2.3.1.-
   Lauroyl-KDO2-lipid IV(A) + Myristoyl-ACP => kdo2-lipid a + ACP  (cytosol)

15. UDP-2,3-bis[(3R)-3-hydroxymyristoyl]-alpha-D-glucosamine 2,3-bis[(3R)-3-hydroxymyristoyl]-beta-D-glucosaminyl 1-phosphate phosphohydrolase, EC 3.6.1.54
   H2O + UDP-2,3-bis(3-hydroxytetradecanoyl)glucosamine => 2 H+ + UMP + Lipid X  (cytosol)

16. phosphoenolpyruvate:D-arabinose-5-phosphate C-(1-carboxyvinyl)transferase (phosphate-hydrolysing, 2-carboxy-2-oxoethyl-forming), EC 2.5.1.55, 4.1.2.16
   H2O + Phosphoenolpyruvate + D-Arabinose5-phosphate => Phosphate + 3-Deoxy-D-manno-octulosonate8-phosphate  (cytosol)

17. 3-Deoxy-D-manno-octulosonate-8-phosphate 8-phosphohydrolase, EC 3.1.3.45
   H2O + 3-Deoxy-D-manno-octulosonate8-phosphate => Phosphate + KDO  (cytosol)

18. CTP:3-deoxy-D-manno-octulosonate cytidylyltransferase, EC 2.7.7.38
   CTP + KDO => PPi + H+ + CMP-KDO  (cytosol)

Subsystem: Lipopolysaccharide biosynthesis